docosahexaenoate biosynthesis III (6-desaturase, mammals) in an organism or community that the file does not name
Subsystem of C_beijerinckii_791 (DriesClose/Validation-PaRMMoSaHN), a genome-scale metabolic model of an organism or community that the file does not name. It holds 41 reactions and 5 genes.

- CoA + 3-Oxoadipyl-CoA → Acetyl-CoA + Succinyl-CoA in the cytosol. Succinyl-CoA:acetyl-CoA C-acyltransferase (EC 2.3.1.9, 2.3.1.16), encoded by HFBJIN_02335 or HFBJIN_18645.
- Acetyl-CoA + Propionyl-CoA ⇌ CoA + 2-Methylacetoacetyl-CoA in the cytosol. acetyl-CoA:propanoyl-CoA 2-C-acetyltransferase (EC 2.3.1.9, 2.3.1.16), encoded by HFBJIN_02335 or HFBJIN_18645.
- Acetyl-CoA + Butyryl-CoA ⇌ CoA + 3-Oxohexanoyl-CoA in the cytosol. butanoyl-CoA:acetyl-CoA C-butanoyltransferase (EC 2.3.1.9, 2.3.1.16), encoded by HFBJIN_02335 or HFBJIN_18645.
- Acetyl-CoA + Octanoyl-CoA ⇌ CoA + 3-Oxodecanoyl-CoA in the cytosol. Octanoyl-CoA:acetyl-CoA C-acyltransferase (EC 2.3.1.9, 2.3.1.16), encoded by HFBJIN_02335 or HFBJIN_18645.
- Acetyl-CoA + Myristoyl-CoA ⇌ CoA + 3-Oxopalmitoyl-CoA in the cytosol. myristoyl-CoA:acetylCoA C-myristoyltransferase (EC 2.3.1.9, 2.3.1.16), encoded by HFBJIN_02335 or HFBJIN_18645.
- Acetyl-CoA + Decanoyl-CoA ⇌ CoA + 3-Oxododecanoyl-CoA in the cytosol. Decanoyl-CoA:acetyl-CoA C-acyltransferase (EC 2.3.1.9, 2.3.1.16), encoded by HFBJIN_02335 or HFBJIN_18645.
- Acetyl-CoA + Hexanoyl-CoA ⇌ CoA + 3-Oxooctanoyl-CoA in the cytosol. Hexanoyl-CoA:acetyl-CoA C-acyltransferase (EC 2.3.1.9, 2.3.1.16), encoded by HFBJIN_02335 or HFBJIN_18645.
- CoA + Benzoyl acetyl-CoA ⇌ H+ + Acetyl-CoA + Benzoyl-CoA in the cytosol. rxn03796 (EC 2.3.1.9, 2.3.1.16), encoded by HFBJIN_02335 or HFBJIN_18645.
- Acetyl-CoA + Acyl-CoA ⇌ CoA + 3-Oxoacyl-CoA in the cytosol. Acyl-CoA:acetyl-CoA C-acyltransferase (EC 2.3.1.9, 2.3.1.16), encoded by HFBJIN_02335 or HFBJIN_18645.
- Acetyl-CoA + Lauroyl-CoA ⇌ CoA + 3-Oxotetradecanoyl-CoA in the cytosol. Lauroyl-CoA:acetyl-CoA C-acyltransferase (EC 2.3.1.9, 2.3.1.16), encoded by HFBJIN_02335 or HFBJIN_18645.
- Acetyl-CoA + OPC6-CoA ⇌ CoA + 3-Oxo-OPC8-CoA in the cytosol. rxn07681 (EC 2.3.1.9, 2.3.1.16), encoded by HFBJIN_02335 or HFBJIN_18645.
- Acetyl-CoA + OPC4-CoA ⇌ CoA + 3-Oxo-OPC6-CoA in the cytosol. rxn07685 (EC 2.3.1.9, 2.3.1.16), encoded by HFBJIN_02335 or HFBJIN_18645.
- Acetyl-CoA + (+)-7-Isojasmonic acid CoA ⇌ CoA + 3-Oxo-OPC4-CoA in the cytosol. rxn07689 (EC 2.3.1.9, 2.3.1.16), encoded by HFBJIN_02335 or HFBJIN_18645.
- Acetyl-CoA + (4Z,7Z,10Z,13Z,16Z,19Z)-Docosahexaenoyl-CoA ⇌ CoA + (6Z,9Z,12Z,15Z,18Z,21Z)-3-Oxotetracosahexa-6,9,12,15,18,21-enoyl-CoA in the cytosol. rxn07727 (EC 2.3.1.9, 2.3.1.16), encoded by HFBJIN_02335 or HFBJIN_18645.
- Acetyl-CoA + (4Z,7Z,10Z,13Z,16Z)-Docosapentaenoyl-CoA ⇌ CoA + (6Z,9Z,12Z,15Z,18Z)-3-Oxotetracosapenta-6,9,12,15,18-enoyl-CoA in the cytosol. rxn07743 (EC 2.3.1.9, 2.3.1.16), encoded by HFBJIN_02335 or HFBJIN_18645.
- CoA + 7-Methyl-3-oxo-6-octenoyl-CoA ⇌ Acetyl-CoA + 5-Methylhex-4-enoyl-CoA in the cytosol. 7-methyl-3-oxo-6-octenoyl-CoA:acetyl-CoA C-acyltransferase (EC 2.3.1.9, 2.3.1.16), encoded by HFBJIN_02335 or HFBJIN_18645.
- CoA + 5-Methyl-3-oxo-4-hexenoyl-CoA ⇌ H+ + Acetyl-CoA + Dimethylacryloyl-CoA in the cytosol. 3-methylcrotonyl-CoA:acetyl-CoA C-acyltransferase (EC 2.3.1.9, 2.3.1.16), encoded by HFBJIN_02335 or HFBJIN_18645.
- 3-Hydroxyisovaleryl-CoA ⇌ H2O + H+ + Dimethylacryloyl-CoA in the cytosol. 3-Hydroxyisopentyl-CoA hydro-lyase (EC 4.2.1.17), encoded by HFBJIN_01720 or HFBJIN_10555 or HFBJIN_23100.
- 3-Hydroxypropanoyl-CoA ⇌ H2O + Acrylyl-CoA in the cytosol. 3-Hydroxypropionyl-CoA hydro-lyase (EC 4.2.1.116), encoded by HFBJIN_01720 or HFBJIN_10555 or HFBJIN_23100.
- (S)-3-Hydroxydodecanoyl-CoA ⇌ H2O + (2E)-Dodecenoyl-CoA in the cytosol. (S)-3-Hydroxydodecanoyl-CoA hydro-lyase (EC 4.2.1.74), encoded by HFBJIN_01720 or HFBJIN_10555 or HFBJIN_23100.
- 2-methyl-3-hydroxy-butyryl-CoA ⇌ H2O + Tiglyl-CoA in the cytosol. (2S,3S)-3-Hydroxy-2-methylbutanoyl-CoA hydro-liase (EC 4.2.1.17), encoded by HFBJIN_01720 or HFBJIN_10555 or HFBJIN_23100.
- H2O + H+ + Tiglyl-CoA ⇌ 3-Hydroxy-2-methyl-butyryl-CoA in the cytosol. Enoyl-CoA-hydratase-1 (EC 4.2.1.17), encoded by HFBJIN_01720 or HFBJIN_10555 or HFBJIN_23100.
- H2O + Methacrylyl-CoA ⇌ (S)-3-Hydroxyisobutyryl-CoA in the cytosol. (S)-3-Hydroxyisobutyryl-CoA hydro-lyase (EC 4.2.1.17), encoded by HFBJIN_01720 or HFBJIN_10555 or HFBJIN_23100.
- (S)-3-Hydroxyhexadecanoyl-CoA ⇌ H2O + (2E)-Hexadecenoyl-CoA in the cytosol. (S)-3-Hydroxyhexadecanoyl-CoA hydro-lyase (EC 4.2.1.74), encoded by HFBJIN_01720 or HFBJIN_10555 or HFBJIN_23100.
- (S)-3-Hydroxytetradecanoyl-CoA ⇌ H2O + (2E)-Tetradecenoyl-CoA in the cytosol. (S)-3-Hydroxytetradecanoyl-CoA hydro-lyase (EC 4.2.1.74), encoded by HFBJIN_01720 or HFBJIN_10555 or HFBJIN_23100.
- (S)-Hydroxydecanoyl-CoA ⇌ H2O + (2E)-Decenoyl-CoA in the cytosol. (S)-Hydroxydecanoyl-CoA hydro-lyase (EC 4.2.1.74), encoded by HFBJIN_01720 or HFBJIN_10555 or HFBJIN_23100.
- (S)-Hydroxyoctanoyl-CoA ⇌ H2O + (2E)-Octenoyl-CoA in the cytosol. (S)-Hydroxyoctanoyl-CoA hydro-lyase (EC 4.2.1.74), encoded by HFBJIN_01720 or HFBJIN_10555 or HFBJIN_23100.
- (S)-Hydroxyhexanoyl-CoA ⇌ H2O + (2E)-Hexenoyl-CoA in the cytosol. (S)-Hydroxyhexanoyl-CoA hydro-lyase (EC 4.2.1.74), encoded by HFBJIN_01720 or HFBJIN_10555 or HFBJIN_23100.
- CoA + 3alpha,7alpha-Dihydroxy-5beta-24-oxocholestanoyl-CoA → Propionyl-CoA + Chenodeoxyglycocholoyl-CoA in the cytosol. acetyl-CoA C-acyltransferase, putative / 3-ketoacyl-CoA thiolase, putative (EC 2.3.1.9, 2.3.1.16), encoded by HFBJIN_02335 or HFBJIN_18645.
- H2O + cis-2-Methyl-5-isopropylhexa-2,5-dienoyl-CoA ⇌ 3-Hydroxy-2,6-dimethyl-5-methylene-heptanoyl-CoA in the cytosol. cis-2-Methyl-5-isopropylhexa-2,5-dienoyl-CoA hydro-lyase (EC 4.2.1.17), encoded by HFBJIN_01720 or HFBJIN_10555 or HFBJIN_23100.
- H2O + trans-2-Methyl-5-isopropylhexa-2,5-dienoyl-CoA ⇌ 3-Hydroxy-2,6-dimethyl-5-methylene-heptanoyl-CoA in the cytosol. trans-2-Methyl-5-isopropylhexa-2,5-dienoyl-CoA hydro-lyase (EC 4.2.1.17), encoded by HFBJIN_01720 or HFBJIN_10555 or HFBJIN_23100.
- H2O + 5-Carboxy-2-pentenoyl-CoA ⇌ H+ + (3S)-3-Hydroxyadipyl-CoA in the cytosol. (3S)-3-hydroxyacyl-CoA hydro-lyase (EC 4.2.1.17), encoded by HFBJIN_01720 or HFBJIN_10555 or HFBJIN_23100.
- (S)-3-Hydroxyacyl-CoA ⇌ H2O + trans-2-Enoyl-CoA in the cytosol. (3S)-3-Hydroxyacyl-CoA hydro-lyase (EC 4.2.1.74), encoded by HFBJIN_01720 or HFBJIN_10555 or HFBJIN_23100.
- (R)-3-Hydroxyacyl-CoA ⇌ H2O + cis-2,3-Dehydroacyl-CoA in the cytosol. (3R)-3-Hydroxyacyl-CoA hydro-lyase (EC 4.2.1.17), encoded by HFBJIN_01720 or HFBJIN_10555 or HFBJIN_23100.
- 3-Hydroxy-OPC8-CoA ⇌ H2O + trans-2-Enoyl-OPC8-CoA in the cytosol. rxn07679 (EC 4.2.1.74), encoded by HFBJIN_01720 or HFBJIN_10555 or HFBJIN_23100.
- 3-Hydroxy-OPC6-CoA ⇌ H2O + trans-2-Enoyl-OPC6-CoA in the cytosol. rxn07683 (EC 4.2.1.74), encoded by HFBJIN_01720 or HFBJIN_10555 or HFBJIN_23100.
- 3-Hydroxy-OPC4-CoA ⇌ H2O + trans-2-Enoyl-OPC4-CoA in the cytosol. rxn07687 (EC 4.2.1.74), encoded by HFBJIN_01720 or HFBJIN_10555 or HFBJIN_23100.
- H2O + (2E)-5-Methylhexa-2,4-dienoyl-CoA ⇌ 3-Hydroxy-5-methylhex-4-enoyl-CoA in the cytosol. 3-hydroxy-5-methylhex-4-enoyl-CoA hydro-lyase (EC 4.2.1.17), encoded by HFBJIN_01720 or HFBJIN_10555 or HFBJIN_23100.
- (S)-3-Hydroxyoctadecanoyl-CoA ⇌ H2O + (2E)-Octadecenoyl-CoA in the cytosol. 3-hydroxyacyl-CoA dehydratase (3-hydroxyoctadecanoyl-CoA) (EC 4.2.1.17), encoded by HFBJIN_01720 or HFBJIN_10555 or HFBJIN_23100.
- CoA + 3-Oxostearoyl-CoA → H+ + Acetyl-CoA + Palmitoyl-CoA in the cytosol. 3-ketoacyl-CoA thiolase (EC 2.3.1.9, 2.3.1.16), encoded by HFBJIN_02335 or HFBJIN_18645.
- H2O + H+ + Methacrylyl-CoA ⇌ 3-Hydroxyisobutyryl-CoA in the cytosol. Enoyl-CoA hydratase (EC 4.2.1.17), encoded by HFBJIN_01720 or HFBJIN_10555 or HFBJIN_23100.